Organism: Oxalobacter formigenes OXCC13
Category: Metabolite Pathway / Metabolic
Propagated by homology from SMP0001064

Summary
Phospholipids are membrane components in E. coli. The major phospholipids of E. coli are phosphatidylethanolamine, phosphatidylglycerol, and cardiolipin. All phospholipids contain sn-glycerol-3-phosphate esterified with fatty acids at the sn-1 and sn-2 positions. The reaction starts from a glycerone phosphate (dihydroxyacetone phosphate) produced in glycolysis. The glycerone phosphate is transformed into an sn-glycerol 3-phosphate (glycerol 3 phosphate) by NADPH-driven glycerol-3-phosphate dehydrogenase. sn-Glycerol 3-phosphate is transformed to a 1-acyl-sn-glycerol 3-phosphate (lysophosphatidic acid). This can be achieved by an sn-glycerol-3-phosphate acyltransferase that interacts either with a long-chain acyl-CoA or with an acyl-[acp]. The 1-acyl-sn-glycerol 3-phosphate is transformed into a 1,2-diacyl-sn-glycerol 3-phosphate (phosphatidic acid) through a 1-acylglycerol-3-phosphate O-acyltransferase. This compound is then converted into a CPD-diacylglycerol through a CTP phosphatidate cytididyltransferase. CPD-diacylglycerol can be transformed either into an L-1-phosphatidylserine or an L-1-phosphatidylglycerol-phosphate through a phosphatidylserine synthase or a phosphatidylglycerophosphate synthase, respectively. The L-1-phosphatidylserine transforms into L-1-phosphatidylethanolamine through a phosphatidylserine decarboxylase. On the other hand, L-1-phosphatidylglycerol-phosphate gets transformed into an L-1-phosphatidyl-glycerol through a phosphatidylglycerophosphatase. These 2 products combine to produce a cardiolipin and an ethanolamine. The L-1 phosphatidyl-glycerol can also interact with cardiolipin synthase resulting in a glycerol and a cardiolipin.

Reactions among these elements
1. PG(17:0cycw7/14:0) + PG(14:0/18:1(9Z)) => Glycerol + CL(14:0/18:1(9Z)/17:0cycw7/14:0); enzyme: cardiolipin synthase
2. LysoPA(14:0/0:0) + Oleoyl-CoA => Coenzyme A + PA(14:0/18:1(9Z)); enzyme: 1-Acyl-sn-glycerol-3-phosphate acyltransferase
3. PA(14:0/18:1(9Z)) + Hydrogen Ion + Cytidine triphosphate => Pyrophosphate + CDP-DG(14:0/18:1(9Z)); enzyme: Phosphatidate cytidylyltransferase
4. PS(14:0/18:1(9Z)) + Hydrogen Ion => PE(14:0/18:1(9Z)) + Carbon dioxide; enzyme: phosphatidylserine decarboxylase, Phosphatidylserine decarboxylase

Proteins
Glycerol-3-phosphate dehydrogenase [NAD(P)+]; 1-acyl-sn-glycerol-3-phosphate acyltransferase; Phosphatidate cytidylyltransferase; Cardiolipin synthase; CDP-diacylglycerol--glycerol-3-phosphate 3-phosphatidyltransferase; Phosphatidylglycerophosphatase A; Cardiolipin synthase B; Pyruvate dehydrogenase

Genes in the diagram
gpsA, OFBG_01138, OFBG_01292, cdsA, OFBG_01632, psd, pgsA, OFBG_01524, pgpA, clsB

Metabolites
acyl-[acp] ; a holo-[acyl-carrier protein]; Carbon dioxide; CDP-DG(14:0/18:1(9Z)); CDP-DG(17:0cycw7/14:0); CL(14:0/18:1(9Z)/17:0cycw7/14:0); Coenzyme A; Cytidine monophosphate; Cytidine triphosphate; Dihydroxyacetone phosphate; Ethanolamine; Glycerol; Glycerol 3-phosphate; Hydrogen Ion; L-Serine; LysoPA(14:0/0:0); NADP; NADPH; Oleoyl-CoA; PA(14:0/18:1(9Z)); PE(14:0/18:1(9Z)); PG(14:0/18:1(9Z)); PG(17:0cycw7/14:0); PGP(17:0cycw7/14:0); Phosphate; Protein; PS(14:0/18:1(9Z)); Pyrophosphate; Tetradecanoyl-CoA ; Water

Pathway: Phospholipid Biosynthesis CL(14:0/18:1(9Z)/17:0cycw7/14:0) (SMP0647312, PW687657)